Pseudomonas_SEED_model (gregmedlock/psy_recon): Retinol metabolism
Organism: an organism or community that the file does not name
5 reactions.
The model file names no subsystems; reactions are grouped by the subsystem or pathway that their identifiers have in BiGG, VMH, KEGG or MetaCyc, so a group may be only a fragment of its pathway.

1. Palmitoyl-CoA:retinol O-acyltransferase, EC 2.3.1.76
   Palmitoyl-CoA + Retinol <-> CoA + Retinol palmitate  (cytosol_0)

2. beta-Carotene:oxygen 15,15'-oxidoreductase (bond-cleaving), EC 1.13.11.63, 1.14.99.36
   O2 + beta-Carotene <-> 2 Retinal  (cytosol_0)

3. Retinol:NAD+ oxidoreductase, EC 1.1.1.1, 1.1.1.105
   NAD + Retinol <-> NADH + H+ + Retinal  (cytosol_0)

4. Acyl-CoA:retinol O-acyltransferase, EC 2.3.1.76
   Retinol + Acyl-CoA <-> CoA + H+ + Retinyl ester  (cytosol_0)

5. Palmitoyl-CoA:retinol O-acyltransferase, EC 2.3.1.76
   Palmitoyl-CoA + 11-cis-Retinol <-> CoA + 11-cis-Retinyl palmitate  (cytosol_0)